Pathway: Phenylalanine metabolism - Devosia sp. MC521
KEGG pathway devo00360
Organism: Devosia sp. MC521 (Prokaryotes > Bacteria > Alphaproteobacteria > Devosia)
Projected from a reference pathway through KEGG orthologs, so not all of it need apply to this organism.
Class: Metabolism > Amino acid metabolism

## Reactions
trans-Cinnamate => cis-3-(3-Carboxyethenyl)-3,5-cyclohexadiene-1,2-diol. trans-Cinnamate + Oxygen + NADH + H+ <=> cis-3-(3-Carboxyethenyl)-3,5-cyclohexadiene-1,2-diol + NAD+ (R06783, EC 1.14.12.19). Catalysed by 3-phenylpropionate/trans-cinnamate dioxygenase ferredoxin component: H4N61_14310.
Phenylpropanoate => cis-3-(Carboxy-ethyl)-3,5-cyclo-hexadiene-1,2-diol. Phenylpropanoate + Oxygen + NADH + H+ <=> cis-3-(Carboxy-ethyl)-3,5-cyclo-hexadiene-1,2-diol + NAD+ (R06782, EC 1.14.12.19). Catalysed by 3-phenylpropionate/trans-cinnamate dioxygenase ferredoxin component: H4N61_14310.
Phenylpyruvate <=> L-Phenylalanine. L-Phenylalanine + 2-Oxoglutarate <=> Phenylpyruvate + L-Glutamate (R00694, EC 2.6.1.1, 2.6.1.9). Catalysed by aspartate aminotransferase: H4N61_12590; aspartate aminotransferase: H4N61_01965; histidinol-phosphate aminotransferase: H4N61_11540, H4N61_15760.
Phenylacetaldehyde <=> Phenylacetic acid. Phenylacetaldehyde + NAD+ + H2O <=> Phenylacetic acid + NADH + H+ (R02536, EC 1.2.1.39). Catalysed by phenylacetaldehyde dehydrogenase: H4N61_05135.
L-Phenylalanine => 2-Phenylacetamide. L-Phenylalanine + Oxygen <=> 2-Phenylacetamide + CO2 (R00698, EC 1.11.1.21). Catalysed by catalase-peroxidase: katG (H4N61_11965).
